Phenylalanine metabolism in Bacillus cereus FRI 35
Subsystem of AGORA2 Bacillus cereus FRI 35, a genome-scale metabolic model of Bacillus cereus FRI 35, version 2.01. It holds 18 reactions and 38 genes.

reaction | equation | compartment | EC | gene rule | PMID
DDPA: 3-deoxy-D-arabino-heptulosonate 7-phosphate synthetase | D-Erythrose 4-phosphate + Water + Phosphoenolpyruvate -> 2-Dehydro-3-deoxy-D-arabino-heptonate 7-phosphate + hydrogenphosphate | cytosol | 4.1.2.15 | unknown gene and BCK_RS20725 and unknown gene | -
DHQS: 3-dehydroquinate synthase | 2-Dehydro-3-deoxy-D-arabino-heptonate 7-phosphate -> 3-Dehydroquinate + hydrogenphosphate | cytosol | 4.2.3.4 | BCK_RS00775 or WP_000427696.1 | -
DHQTi: 3-dehydroquinate dehydratase, irreversible | 3-Dehydroquinate -> 3-Dehydroshikimate + Water | cytosol | 4.2.1.10 | BCK_RS14835 or WP_000757082.1 | -
SHK3Dr: shikimate dehydrogenase | 3-Dehydroshikimate + proton + Nicotinamide adenine dinucleotide phosphate - reduced <-> Nicotinamide adenine dinucleotide phosphate + Shikimate | cytosol | 1.1.1.25 | BCK_RS14140 or WP_000812093.1 | -
SHKK: shikimate kinase | ATP + Shikimate -> ADP + proton + Shikimate 5-phosphate | cytosol | 2.7.1.71 | 1217984.3.2826_1.peg | -
PSCVT: 3-phosphoshikimate 1-carboxyvinyltransferase | Phosphoenolpyruvate + Shikimate 5-phosphate <-> 5-O-(1-Carboxyvinyl)-3-phosphoshikimate + hydrogenphosphate | cytosol | 2.5.1.19 | 1217984.3.4041_6.peg | -
CHORS: chorismate synthase | 5-O-(1-Carboxyvinyl)-3-phosphoshikimate -> chorismate + hydrogenphosphate | cytosol | 4.2.3.5 | 1217984.3.160_9.peg or 1217984.3.4038_9.peg | -
CHORM: chorismate mutase | chorismate -> Prephenate | cytosol | 5.4.99.5 | 1217984.3.4037_10.peg | -
LARGNAT: L-arogenate:2-oxoglutarate aminotransferase | L-Arogenate + Oxaloacetate <-> L-aspartate + Prephenate | cytosol | 2.6.1.57 | 1217984.3.130_16_21.peg or 1217984.3.130_16_21.peg or 1217984.3.158_17_20.peg or 1217984.3.158_17_20.peg or 1217984.3.2166_21.peg or 1217984.3.2171_21.peg or 1217984.3.3317_21.peg or 1217984.3.3930_21.peg or 1217984.3.4039_17_20.peg or 1217984.3.4039_17_20.peg or 1217984.3.4250_21.peg or 1217984.3.4304_21.peg or 1217984.3.4375_21.peg or 1217984.3.4400_21.peg or 1217984.3.4951_21.peg or 1217984.3.5268_21.peg | -
PPNDH: prephenate dehydratase | proton + Prephenate -> Carbon dioxide + Water + keto-phenylpyruvate | cytosol | 4.2.1.51 | 1217984.3.2629_13.peg | -
PHEAT: D-Phenylalanine:2-oxoglutarate aminotransferase | 2-Oxoglutarate + D-Phenylalanine <-> D-Glutamate + keto-phenylpyruvate | cytosol | - | WP_049112924.1 or WP_000648394.1 | -
PHETA1: Phenylalanine Transaminase | 2-Oxoglutarate + L-phenylalanine <-> L-glutamate + keto-phenylpyruvate | cytosol | 2.6.1.1, 2.6.1.42, 2.6.1.5, 2.6.1.57, 2.6.1.58, 2.6.1.9 | 1217984.3.130_16_21.peg or 1217984.3.130_16_21.peg or 1217984.3.158_17_20.peg or 1217984.3.158_17_20.peg or 1217984.3.2166_21.peg or 1217984.3.2171_21.peg or 1217984.3.3317_21.peg or 1217984.3.3930_21.peg or 1217984.3.4039_17_20.peg or 1217984.3.4039_17_20.peg or 1217984.3.4250_21.peg or 1217984.3.4304_21.peg or 1217984.3.4375_21.peg or 1217984.3.4400_21.peg or 1217984.3.4951_21.peg or 1217984.3.5268_21.peg | -
PPOR: Phenylpyruvate:Oxygen Oxidoreductase (Hydroxylating, Decarboxylating) | O2 + keto-phenylpyruvate -> 2-Hydroxyphenylacetate + Carbon dioxide | cytosol | 1.13.11.27 | (WP_000810913.1 or BCK_RS07060) or (BCK_RS07060 or WP_000810913.1) | -
DHLPHEOR: 3,4-dihydroxy-L-phenylalanine:oxygen oxidoreductase (deaminating) | 2 L-dopa <-> 2 3-(4-hydroxyphenyl)pyruvate + 2 Ammonium | cytosol | - | WP_000495255.1 | -
HMR_6802 | N-methyltyraminium + S-Adenosyl-L-methionine -> Hordenine + S-Adenosyl-L-homocysteine + proton | cytosol | 2.1.1.- | BCK_RS02290 or WP_000428858.1 | -
OP4ENH: 2-oxopent-4-enoate hydratase | Water + 2-Oxopent-4-enoate -> 4-Hydroxy-2-oxopentanoate | cytosol | 4.2.1.80 | WP_000905639.1 | -
HOPNTAL: 4-hydroxy-2-oxopentanoate aldolase | 4-Hydroxy-2-oxopentanoate -> Acetaldehyde + Pyruvate | cytosol | 4.1.3.39 | (WP_001254090.1 or BCK_RS24825) or (BCK_RS24825 or WP_001254090.1) | -
PhAL: L-Phenylalanine ammonia-lyase | L-phenylalanine <-> trans-Cinnamate + Ammonium | cytosol | - | BCK_RS17635 or WP_000631849.1 | -

Genes: 1217984.3.4037_10.peg, 1217984.3.160_9.peg, 1217984.3.4038_9.peg, BCK_RS20725, WP_000495255.1, BCK_RS00775, WP_000427696.1, BCK_RS14835, WP_000757082.1, BCK_RS02290, WP_000428858.1, WP_001254090.1, BCK_RS24825, 1217984.3.130_16_21.peg, 1217984.3.158_17_20.peg, 1217984.3.2166_21.peg, 1217984.3.2171_21.peg, 1217984.3.3317_21.peg, 1217984.3.3930_21.peg, 1217984.3.4039_17_20.peg, 1217984.3.4250_21.peg, 1217984.3.4304_21.peg, 1217984.3.4375_21.peg, 1217984.3.4400_21.peg, 1217984.3.4951_21.peg, 1217984.3.5268_21.peg, WP_000905639.1, WP_049112924.1, WP_000648394.1, 1217984.3.2629_13.peg, WP_000810913.1, BCK_RS07060, 1217984.3.4041_6.peg, BCK_RS17635, WP_000631849.1, BCK_RS14140, WP_000812093.1, 1217984.3.2826_1.peg